. (ModelSEED/MicrobiomeNotebooks): Reactions with no subsystem (part 2 of 2)
Organism: Parabacteroides sp. D13
318 reactions and 291 genes.

155. Undecaprenyl-diphospho-N-acetylmuramoyl-(N-acetylglucosamine)- (rxn03406_c0), EC 6.3.1.2
   ATP + NH3 + Undecaprenyl-diphospho-N-acetylmuramoyl-(N-acetylglucosamine)-L-alanyl-D-glutamyl-L-lysyl-D-alanyl-D-alanine → ADP + Phosphate + H+ + Undecaprenyl-diphospho-N-acetylmuramoyl-(N-acetylglucosamine)-L-alanyl-D-glutaminyl-L-lysyl-D-alanyl-D-alanine  (cytosol)
   Genes: LOJHAC_23115

156. 10-methyl-trans-undec-2-enoyl-ACP:NAD+ oxidoreductase (A-specific) (rxn05448_c0), EC 1.3.1.0
   NADH + H+ + 10-methyl-trans-undec-2-enoyl-ACP → NAD + 10-methyl-undecanoyl-ACP  (cytosol)
   Genes: LOJHAC_20355

157. 6-methyl-trans-hept-2-enoyl-ACP:NAD+ oxidoreductase (A-specific) (rxn05446_c0), EC 1.3.1.0
   NADH + H+ + 6-methyl-trans-hept-2-enoyl-ACP → NAD + 6-methyl-heptanoyl-ACP  (cytosol)
   Genes: LOJHAC_20355

158. stearoyl-lipoteichoic acid synthesis (n=24), linked, unsubstituted (rxn10291_c0), EC 2.7.8.12
   24 CDPglycerol + Diglucosyl-1,2 distearoylglycerol ⇌ 24 CMP + 24 H+ + Stearoyllipoteichoic acid (n=24), linked, unsubstituted  (cytosol)
   Genes: LOJHAC_06875 or LOJHAC_06880

159. stearoyl-lipoteichoic acid synthesis (n=24), linked, N-acetylglucosamine substituted (rxn10309_c0), EC 2.7.8.-
   24 UDP-N-acetylglucosamine + Stearoyllipoteichoic acid (n=24), linked, unsubstituted ⇌ 24 UDP + Stearoyllipoteichoic acid (n=24), linked, N-acetyl-D-glucosamine  (cytosol)
   Genes: LOJHAC_00070 or LOJHAC_00675 or LOJHAC_05175 or LOJHAC_06935 or LOJHAC_07710 or LOJHAC_08680

160. stearoyl-lipoteichoic acid synthesis (n=24), linked, glucose substituted (rxn10300_c0), EC 2.4.1.52
   24 UDP-glucose + Stearoyllipoteichoic acid (n=24), linked, unsubstituted ⇌ 24 UDP + Stearoyllipoteichoic acid (n=24), linked, glucose substituted  (cytosol)
   Genes: LOJHAC_00160 or LOJHAC_08315 or LOJHAC_09615 or LOJHAC_17110

161. guanylate kinase (GMP:dATP) (rxn09562_c0)
   H+ + dATP + GMP ⇌ GDP + dADP  (cytosol)
   Genes: LOJHAC_00830

162. Isomaltose 6-alpha-D-glucanohydrolase (rxn01259_c0), EC 3.2.1.10
   H2O + Brachiose → 2 D-Glucose  (cytosol)
   Genes: LOJHAC_03790

163. 3-hydroxyacyl-[acyl-carrier-protein] dehydratase (n-C12:1) (rxn07976_c0), EC 4.2.1.61
   (R)-3-hydroxy-cis-dodec-5-enoyl-[acyl-carrier protein] ⇌ H2O + trans-3-cis-5-dodecenoyl-[acyl-carrier protein]  (cytosol)
   Genes: LOJHAC_13585

164. murein D,D-carboxypeptidase (murein5p4p) (periplasm) (rxn08893_c0), EC 3.4.16.4
   H2O + two linked disacharide pentapeptide and tetrapeptide murein units (uncrosslinked, middle of chain) ⇌ D-Alanine + two linked disacharide tetrapeptide murein units (uncrosslinked, middle of chain)  (cytosol)
   Genes: LOJHAC_20115

165. murein D,D-carboxypeptidase (murein5px4p) (periplasm) (rxn08890_c0), EC 3.4.16.4
   H2O + two disacharide linked murein units, pentapeptide crosslinked tetrapeptide (A2pm->D-ala) (middle of chain) ⇌ D-Alanine + two disacharide linked murein units, tetrapeptide corsslinked tetrapeptide (A2pm->D-ala) (middle of chain)  (cytosol)
   Genes: LOJHAC_20115

166. murein D,D-endopeptidase (murein4px4p) (periplasm) (rxn08895_c0)
   H2O + two disacharide linked murein units, tetrapeptide corsslinked tetrapeptide (A2pm->D-ala) (middle of chain) ⇌ two linked disacharide tetrapeptide murein units (uncrosslinked, middle of chain)  (cytosol)
   Genes: LOJHAC_20115

167. alpha-N-arabinofuranosidase (rxn09988_c0), EC 3.2.1.55
   2 H2O + Arabinan → 3 L-Arabinose  (cytosol)
   Genes: LOJHAC_09520

168. 7-methyl-3-oxo-octanoyl-ACP:NADP+ oxidoreductase (rxn05389_c0), EC 1.1.1.0
   NADPH + H+ + 7-methyl-3-oxo-octanoyl-ACP ⇌ NADP + 7-methyl-3-hydroxy-octanoyl-ACP  (cytosol)
   Genes: LOJHAC_09085

169. 7-methyl-3-hydroxy-octanoyl-ACP hydro-lyase (rxn05390_c0), EC 4.2.1.0
   7-methyl-3-hydroxy-octanoyl-ACP ⇌ H2O + 7-methyl-trans-oct-2-enoyl-ACP  (cytosol)
   Genes: LOJHAC_13585

170. 7-methyl-trans-oct-2-enoyl-ACP:NAD+ oxidoreductase (A-specific) (rxn05440_c0), EC 1.3.1.0
   NADH + H+ + 7-methyl-trans-oct-2-enoyl-ACP → NAD + 7-methyl-octanoyl-ACP  (cytosol)
   Genes: LOJHAC_20355

171. aldehyde dehydrogenase (aminoacetaldehyde, NAD) (rxn05735_c0)
   H2O + NAD + Aminoacetaldehyde → NADH + Glycine + 2 H+  (cytosol)
   Genes: LOJHAC_13480

172. aminopeptidase (rxn12643_c0), EC 3.4.13.18
   H2O + Ala-Leu → L-Alanine + L-Leucine  (cytosol)
   Genes: LOJHAC_14710 or LOJHAC_19430 or LOJHAC_03600 or LOJHAC_06055 or LOJHAC_06055

173. isotetradecanoyl-lipoteichoic acid synthesis (n=24), linked, unsubstituted (rxn10294_c0), EC 2.7.8.12
   24 CDPglycerol + Diglucosyl-1,2 diisotetradecanoylglycerol ⇌ 24 CMP + 24 H+ + Isotetradecanoyllipoteichoic acid (n=24), linked, unsubstituted  (cytosol)
   Genes: LOJHAC_06875 or LOJHAC_06880

174. isotetradecanoyl-lipoteichoic acid synthesis (n=24), linked, glucose substituted (rxn10303_c0), EC 2.4.1.52
   24 UDP-glucose + Isotetradecanoyllipoteichoic acid (n=24), linked, unsubstituted ⇌ 24 UDP + Isotetradecanoyllipoteichoic acid (n=24), linked, glucose substituted  (cytosol)
   Genes: LOJHAC_00160 or LOJHAC_08315 or LOJHAC_09615 or LOJHAC_17110

175. isotetradecanoyl-lipoteichoic acid synthesis (n=24), linked, N-acetylglucosamine substituted (rxn10312_c0), EC 2.7.8.-
   24 UDP-N-acetylglucosamine + Isotetradecanoyllipoteichoic acid (n=24), linked, unsubstituted ⇌ 24 UDP + Isotetradecanoyllipoteichoic acid (n=24), linked, N-acetyl-D-glucosamine  (cytosol)
   Genes: LOJHAC_00070 or LOJHAC_00675 or LOJHAC_05175 or LOJHAC_06935 or LOJHAC_07710 or LOJHAC_08680

176. FACOAL170(anteiso) (rxn05251_c0), EC 6.2.1.3
   ATP + CoA + fa12 → PPi + AMP + fa12coa  (cytosol)
   Genes: LOJHAC_00235 or LOJHAC_04830 or LOJHAC_09800 or LOJHAC_12075 or LOJHAC_12125 or LOJHAC_16785 or LOJHAC_16875 or LOJHAC_21840 or LOJHAC_22930

177. 14-methyl-3-oxo-pentadecanoyl-ACP:NADP+ oxidoreductase (rxn05430_c0), EC 1.1.1.0
   NADPH + H+ + 14-methyl-3-oxo-pentadecanoyl-ACP ⇌ NADP + 14-methyl-3-hydroxy-pentadecanoyl-ACP  (cytosol)
   Genes: LOJHAC_09085

178. polyphosphate kinase (rxn09176_c0), EC 2.7.4.1
   ATP + Phosphate → ADP + PPi  (cytosol)
   Genes: LOJHAC_14020

179. dTDP-6-deoxy-L-mannose:NADP+ 4-oxidoreductase (rxn03269_c0), EC 1.1.1.133
   NADP + GDP-L-rhamnose ⇌ NADPH + H+ + GDP-4-oxo-L-rhamnose  (cytosol)
   Genes: LOJHAC_12110 or LOJHAC_15515

180. 6-methyl-3-oxo-octanoyl-ACP:NADP+ oxidoreductase (rxn05364_c0), EC 1.1.1.0
   NADPH + H+ + 6-methyl-3-oxo-octanoyl-ACP ⇌ NADP + 6-methyl-3-hydroxy-octanoyl-ACP  (cytosol)
   Genes: LOJHAC_09085

181. N-Acetyl-D-glucosamine(anhydrous)N-Acetylmuramyl-tripeptide amidase (rxn08073_c0)
   H2O + N-Acetyl-D-glucosamine(anhydrous)N-Acetylmuramyl-tripeptide ⇌ L-alanine-D-glutamate-meso-2,6-diaminoheptanedioate + N-Acetyl-D-glucosamine(anhydrous)N-Acetylmuramic acid  (cytosol)
   Genes: LOJHAC_00080 or LOJHAC_04055 or LOJHAC_05170 or LOJHAC_06990 or LOJHAC_09675 or LOJHAC_13560 or LOJHAC_17380 or LOJHAC_21695 or LOJHAC_23350

182. anhydrous-N-Acetylmuramyl-tripeptide amidase (rxn08123_c0)
   H2O + 1,6-anhydrous-N-Acetylmuramyl-tripeptide ⇌ L-alanine-D-glutamate-meso-2,6-diaminoheptanedioate + 1,6-anhydrous-N-Acetylmuramate  (cytosol)
   Genes: LOJHAC_00080 or LOJHAC_04055 or LOJHAC_05170 or LOJHAC_06990 or LOJHAC_09675 or LOJHAC_13560 or LOJHAC_17380 or LOJHAC_21695 or LOJHAC_23350

183. anhydrous-N-Acetylmuramyl-tetrapeptide amidase (rxn08124_c0)
   H2O + 1,6-anhydrous-N-Acetylmuramyl-tetrapeptide ⇌ L-alanine-D-glutamate-meso-2,6-diaminoheptanedioate-D-alanine + 1,6-anhydrous-N-Acetylmuramate  (cytosol)
   Genes: LOJHAC_00080 or LOJHAC_04055 or LOJHAC_05170 or LOJHAC_06990 or LOJHAC_09675 or LOJHAC_13560 or LOJHAC_17380 or LOJHAC_21695 or LOJHAC_23350

184. N-Acetyl-D-glucosamine(anhydrous)N-Acetylmuramyl-tetrapeptide amidase (rxn08076_c0)
   H2O + N-Acetyl-D-glucosamine(anhydrous)N-Acetylmuramyl-tetrapeptide ⇌ L-alanine-D-glutamate-meso-2,6-diaminoheptanedioate-D-alanine + N-Acetyl-D-glucosamine(anhydrous)N-Acetylmuramic acid  (cytosol)
   Genes: LOJHAC_00080 or LOJHAC_04055 or LOJHAC_05170 or LOJHAC_06990 or LOJHAC_09675 or LOJHAC_13560 or LOJHAC_17380 or LOJHAC_21695 or LOJHAC_23350

185. 12-methyl-3-oxo-tetra-decanoyl-ACP:NADP+ oxidoreductase (rxn05376_c0), EC 1.1.1.0
   NADPH + H+ + 12-methyl-3-oxo-tetra-decanoyl-ACP ⇌ NADP + 12-methyl-3-hydroxy-tetra-decanoyl-ACP  (cytosol)
   Genes: LOJHAC_09085

186. isohexadecanoyl-Diacylglycerol kinase (rxn10258_c0), EC 2.7.1.107
   ATP + 1,2-Diisohexadecanoyl-sn-glycerol → ADP + 1,2-diisohexadecanoyl-sn-glycerol 3-phosphate  (cytosol)
   Genes: LOJHAC_12740

187. isohexadecanoyl-phosphatidate cytidylyltransferase (rxn10225_c0), EC 2.7.7.41
   CTP + 1,2-diisohexadecanoyl-sn-glycerol 3-phosphate → PPi + H+ + CDP-1,2-diisohexadecanoylglycerol  (cytosol)
   Genes: LOJHAC_12235

188. Lysophospholipase L2 (2-acylglycerophosphoglycerol, n-C14:1) (rxn08847_c0), EC 3.1.1.5
   H2O + 2-Acyl-sn-glycero-3-phosphoglycerol tetradec-7-enoyl → H+ + Glycerophosphoglycerol + tetradecenoate  (cytosol)
   Genes: LOJHAC_14510 or LOJHAC_19530

189. diacylglycerol kinase (n-C18:0) (rxn08299_c0), EC 2.7.1.107
   ATP + 1,2-Diacyl-sn-glycerol dioctadecanoyl → ADP + 1,2-dioctadecanoyl-sn-glycerol 3-phosphate  (cytosol)
   Genes: LOJHAC_12740

190. CDP-diacylglycerol synthetase (n-C18:0) (rxn08311_c0), EC 2.7.7.41
   CTP + 1,2-dioctadecanoyl-sn-glycerol 3-phosphate → PPi + H+ + CDP-1,2-dioctadecanoylglycerol  (cytosol)
   Genes: LOJHAC_12235

191. 14-methyl-3-oxo-hexa-decanoyl-ACP:NADP+ oxidoreductase (rxn05380_c0), EC 1.1.1.0
   NADPH + H+ + 14-methyl-3-oxo-hexa-decanoyl-ACP ⇌ NADP + 14-methyl-3-hydroxy-hexa-decanoyl-ACP  (cytosol)
   Genes: LOJHAC_09085

192. 14-methyl-3-hydroxy-hexa-decanoyl-ACP hydro-lyase (rxn05381_c0), EC 4.2.1.0
   14-methyl-3-hydroxy-hexa-decanoyl-ACP ⇌ H2O + 14-methyl-trans-hexa-dec-2-enoyl-ACP  (cytosol)
   Genes: LOJHAC_13585

193. 14-methyl-trans-hexa-dec-2-enoyl-ACP:NAD+ oxidoreductase (A-specific) (rxn05438_c0), EC 1.3.1.0
   NADH + H+ + 14-methyl-trans-hexa-dec-2-enoyl-ACP → NAD + 14-methyl-hexa-decanoyl-ACP  (cytosol)
   Genes: LOJHAC_20355

194. Adenosine 3',5'-bisphosphate 3'-phosphohydrolase (rxn00137_c0), EC 3.1.3.7
   H2O + Adenosine 3-5-bisphosphate → Phosphate + AMP  (cytosol)
   Genes: LOJHAC_04140 or LOJHAC_05720

195. NADH:hydrogen-peroxide oxidoreductase (rxn00066_c0), EC 1.11.1.1
   NADH + H2O2 + H+ → 2 H2O + NAD  (cytosol)
   Genes: LOJHAC_20425 and LOJHAC_20425 and LOJHAC_20420

196. 1-Deoxy-D-xylulose kinase (rxn08380_c0), EC 2.7.1.-
   ATP + 1-Deoxy-D-xylulose → ADP + H+ + 1-deoxy-D-xylulose5-phosphate  (cytosol)
   Genes: LOJHAC_04190

197. Maltodextrin glucosidase (dextrin) (rxn09989_c0)
   5 H2O + Dextrin → 6 D-Glucose  (cytosol)
   Genes: LOJHAC_03790

198. 3-Phospho-D-glyceroyl phosphate phosphohydrolase (rxn01103_c0), EC 3.6.1.7
   H2O + 1,3-Bisphospho-D-glycerate → Phosphate + H+ + 3-Phosphoglycerate  (cytosol)
   Genes: LOJHAC_11825

199. 11-methyl-3-oxo-dodecanoyl-ACP:NADP+ oxidoreductase (rxn05397_c0), EC 1.1.1.0
   NADPH + H+ + 11-methyl-3-oxo-dodecanoyl-ACP ⇌ NADP + 11-methyl-3-hydroxy-dodecanoyl-ACP  (cytosol)
   Genes: LOJHAC_09085

200. 11-methyl-3-hydroxy-dodecanoyl-ACP hydro-lyase (rxn05398_c0), EC 4.2.1.0
   11-methyl-3-hydroxy-dodecanoyl-ACP ⇌ H2O + 11-methyl-trans-dodec-2-enoyl-ACP  (cytosol)
   Genes: LOJHAC_13585

201. 11-methyl-trans-dodec-2-enoyl-ACP:NAD+ oxidoreductase (A-specific) (rxn05442_c0), EC 1.3.1.0
   NADH + H+ + 11-methyl-trans-dodec-2-enoyl-ACP → NAD + 11-methyl-dodecanoyl-ACP  (cytosol)
   Genes: LOJHAC_20355

202. 15-methyl-3-oxo-hexa-decanoyl-ACP:NADP+ oxidoreductase (rxn05405_c0), EC 1.1.1.0
   NADPH + H+ + 15-methyl-3-oxo-hexa-decanoyl-ACP ⇌ NADP + 15-methyl-3-hydroxy-hexa-decanoyl-ACP  (cytosol)
   Genes: LOJHAC_09085

203. 15-methyl-3-hydroxy-hexa-decanoyl-ACP hydro-lyase (rxn05406_c0), EC 4.2.1.0
   15-methyl-3-hydroxy-hexa-decanoyl-ACP ⇌ H2O + 15-methyl-trans-hexa-dec-2-enoyl-ACP  (cytosol)
   Genes: LOJHAC_13585

204. 15-methyl-trans-hexa-dec-2-enoyl-ACP:NAD+ oxidoreductase (A-specific) (rxn05444_c0), EC 1.3.1.0
   NADH + H+ + 15-methyl-trans-hexa-dec-2-enoyl-ACP → NAD + 15-methyl-hexa-decanoyl-ACP  (cytosol)
   Genes: LOJHAC_20355

205. 1-octadec-7-enoyl-sn-glycerol 3-phosphate O-acyltransferase (n-C18:1) (rxn08089_c0), EC 2.3.1.51
   H+ + Octadecenoyl-ACP + 1-octadec-11-enoyl-sn-glycerol 3-phosphate → ACP + 1,2-dioctadec-11-enoyl-sn-glycerol 3-phosphate  (cytosol)
   Genes: LOJHAC_14520

206. isoheptadecanoyl-Diacylglycerol kinase (rxn10253_c0), EC 2.7.1.107
   ATP + 1,2-Diisoheptadecanoyl-sn-glycerol ⇌ ADP + 1,2-diisoheptadecanoyl-sn-glycerol 3-phosphate  (cytosol)
   Genes: LOJHAC_12740

207. isoheptadecanoyl-phosphatidate cytidylyltransferase (rxn10220_c0), EC 2.7.7.41
   CTP + 1,2-diisoheptadecanoyl-sn-glycerol 3-phosphate → PPi + H+ + CDP-1,2-diisoheptadecanoylglycerol  (cytosol)
   Genes: LOJHAC_12235

208. 3-hydroxyacyl-[acyl-carrier-protein] dehydratase (n-C18:0) (rxn07979_c0), EC 4.2.1.61
   R-3-Hydroxyoctadecanoyl-acyl-carrierprotein- ⇌ H2O + trans-octadec-2-enoyl-[acyl-carrier protein]  (cytosol)
   Genes: LOJHAC_13585

209. enoyl-[acyl-carrier-protein] reductase (NADH) (n-C18:0) (rxn08396_c0), EC 1.3.1.9
   NADH + H+ + trans-octadec-2-enoyl-[acyl-carrier protein] ⇌ NAD + Octadecanoyl-ACP  (cytosol)
   Genes: LOJHAC_20355

210. teichuronic acid (n=45), unlinked, GalNAc-GlcA repeated (rxn09996_c0)
   45 UDPglucuronate + 45 UDP-N-acetyl-D-galactosamine ⇌ 45 UDP + 45 UMP + teichuronic acid (GlcA + GalNac, 45 repeating unit)  (cytosol)
   Genes: LOJHAC_01675 and (LOJHAC_06870 or LOJHAC_08280)

211. 2-Acetolactate methylmutase (rxn02187_c0), EC 5.4.99.3
   ALCTT ⇌ 2-Oxo-3-hydroxyisovalerate  (cytosol)
   Genes: LOJHAC_13385

212. 3-Oxooctodecanoyl-ACP:malonyl-[acyl-carrier-protein] C-acyltransferase (decarboxylating) (rxn05460_c0), EC 2.3.1.0
   hexadecanoyl-acp + Malonyl-acyl-carrierprotein- → CO2 + ACP + 3-Oxooctodecanoyl-ACP  (cytosol)
   Genes: LOJHAC_17175

213. 3-Hydroxyoctodecanoyl-ACP:NADP+ oxidoreductase (rxn05461_c0), EC 1.1.1.0
   NADPH + H+ + 3-Oxooctodecanoyl-ACP ⇌ NADP + 3-Hydroxyoctodecanoyl-ACP  (cytosol)
   Genes: LOJHAC_09085 or LOJHAC_09085 or LOJHAC_00640 or LOJHAC_21830 or LOJHAC_22935 or LOJHAC_02620

214. trans-Octodec-2-enoyl-ACP hydro-lyase (rxn05462_c0), EC 4.2.1.0
   3-Hydroxyoctodecanoyl-ACP ⇌ H2O + trans-Octodec-2-enoyl-ACP  (cytosol)
   Genes: LOJHAC_13585

215. trans-Octodec-2-enoyl-ACP:NAD+ oxidoreductase (A-specific) (rxn05464_c0), EC 1.3.1.0
   NADH + H+ + trans-Octodec-2-enoyl-ACP → NAD + Octodecanoyl-ACP  (cytosol)
   Genes: LOJHAC_20355

216. anteisopentadecanoyl-Diacylglycerol kinase (rxn10257_c0), EC 2.7.1.107
   ATP + 1,2-Dianteisopentadecanoyl-sn-glycerol ⇌ ADP + 1,2-dianteisopentadecanoyl-sn-glycerol 3-phosphate  (cytosol)
   Genes: LOJHAC_12740

217. anteisopentadecanoyl-phosphatidate cytidylyltransferase (rxn10224_c0), EC 2.7.7.41
   CTP + 1,2-dianteisopentadecanoyl-sn-glycerol 3-phosphate → PPi + H+ + CDP-1,2-dianteisopentadecanoylglycerol  (cytosol)
   Genes: LOJHAC_12235

218. anteisopentadecanoyl-lipoteichoic acid synthesis (n=24), linked, unsubstituted (rxn10296_c0), EC 2.7.8.12
   24 CDPglycerol + Diglucosyl-1,2 dianteisopentadecanoylglycerol ⇌ 24 CMP + 24 H+ + Anteisopentadecanoyllipoteichoic acid (n=24), linked, unsubstituted  (cytosol)
   Genes: LOJHAC_06875 or LOJHAC_06880

219. anteisopentadecanoyl-lipoteichoic acid synthesis (n=24), linked, N-acetylglucosamine substituted (rxn10314_c0), EC 2.7.8.-
   24 UDP-N-acetylglucosamine + Anteisopentadecanoyllipoteichoic acid (n=24), linked, unsubstituted ⇌ 24 UDP + Anteisopentadecanoyllipoteichoic acid (n=24), linked, N-acetyl-D-glucosamine  (cytosol)
   Genes: LOJHAC_00070 or LOJHAC_00675 or LOJHAC_05175 or LOJHAC_06935 or LOJHAC_07710 or LOJHAC_08680

220. 9-methyl-3-oxo-decanoyl-ACP:NADP+ oxidoreductase (rxn05393_c0), EC 1.1.1.0
   NADPH + H+ + 9-methyl-3-oxo-decanoyl-ACP ⇌ NADP + 9-methyl-3-hydroxy-decanoyl-ACP  (cytosol)
   Genes: LOJHAC_09085

221. anteisoheptadecanoyl-lipoteichoic acid synthesis (n=24), linked, unsubstituted (rxn10293_c0), EC 2.7.8.12
   24 CDPglycerol + Diglucosyl-1,2 dianteisoheptadecanoylglycerol ⇌ 24 CMP + 24 H+ + Anteisoheptadecanoyllipoteichoic acid (n=24), linked, unsubstituted  (cytosol)
   Genes: LOJHAC_06875 or LOJHAC_06880

222. DNA synthesis (rxn05294_c0)
   0.516638 dATP + 0.516638 dCTP + 0.516638 dGTP + 0.516638 TTP → DNA + 2.06655 PPi  (cytosol)
   Genes: LOJHAC_04425 and LOJHAC_21375 and (LOJHAC_01580 or LOJHAC_07755 or LOJHAC_18910 or LOJHAC_21630) and LOJHAC_02575 and LOJHAC_06175 and LOJHAC_20970 and LOJHAC_00005 and LOJHAC_02395 and (LOJHAC_10940 or LOJHAC_11350 or LOJHAC_12935 or LOJHAC_23605 or LOJHAC_23650) and (LOJHAC_01630 or LOJHAC_06410 or LOJHAC_12200) and LOJHAC_14350 and (LOJHAC_01160 or LOJHAC_01425 or LOJHAC_01630 or LOJHAC_03210 or LOJHAC_05140 or LOJHAC_06410 or LOJHAC_06970 or LOJHAC_07265 or LOJHAC_07910 or LOJHAC_10250 or LOJHAC_10710 or LOJHAC_11225 or LOJHAC_12200 or LOJHAC_13055 or LOJHAC_13805 or LOJHAC_18280 or LOJHAC_19145 or LOJHAC_23400) and LOJHAC_13485 and LOJHAC_04050

223. Lysophospholipase L2 (2-acylglycerophosphoethanolamine, n-C14:1) (rxn08840_c0), EC 3.1.1.5
   H2O + 2-Acyl-sn-glycero-3-phosphoethanolamine tetradec-7-enoyl → H+ + Glycerophosphoethanolamine + tetradecenoate  (cytosol)
   Genes: LOJHAC_14510 or LOJHAC_19530

224. FACOAL140(ISO) (rxn05247_c0), EC 6.2.1.3
   ATP + CoA + fa1 → PPi + AMP + fa1coa  (cytosol)
   Genes: LOJHAC_00235 or LOJHAC_04830 or LOJHAC_09800 or LOJHAC_12075 or LOJHAC_12125 or LOJHAC_16785 or LOJHAC_16875 or LOJHAC_21840 or LOJHAC_22930

225. 9-methyl-trans-dec-2-enoyl-ACP:NAD+ oxidoreductase (A-specific) (rxn05441_c0), EC 1.3.1.0
   NADH + H+ + 9-methyl-trans-dec-2-enoyl-ACP → NAD + 9-methyl-decanoyl-ACP  (cytosol)
   Genes: LOJHAC_20355

226. 4-methyl-trans-pent-2-enoyl-ACP:NAD+ oxidoreductase (A-specific) (rxn05445_c0), EC 1.3.1.0
   NADH + H+ + 4-methyl-trans-pent-2-enoyl-ACP → NAD + 4-methyl-pentanoyl-ACP  (cytosol)
   Genes: LOJHAC_20355

227. 12-methyl-trans-tridec-2-enoyl-ACP:NAD+ oxidoreductase (A-specific) (rxn05449_c0), EC 1.3.1.0
   NADH + H+ + 12-methyl-trans-tridec-2-enoyl-ACP → NAD + 12-methyl-tridecanoyl-ACP  (cytosol)
   Genes: LOJHAC_20355

228. Glycerone phosphate phosphohydrolase (alkaline optimum) (rxn00743_c0), EC 3.1.3.1, 3.1.3.2
   H2O + Glycerone-phosphate → Phosphate + Glycerone  (cytosol)
   Genes: LOJHAC_03890 or LOJHAC_05600 or LOJHAC_10005 or LOJHAC_19265 or LOJHAC_19275

229. FACOAL170(ISO) (rxn05252_c0), EC 6.2.1.3
   ATP + CoA + fa11 → PPi + AMP + fa11coa  (cytosol)
   Genes: LOJHAC_00235 or LOJHAC_04830 or LOJHAC_09800 or LOJHAC_12075 or LOJHAC_12125 or LOJHAC_16785 or LOJHAC_16875 or LOJHAC_21840 or LOJHAC_22930

230. isopentadecanoyl-lipoteichoic acid synthesis (n=24), linked, unsubstituted (rxn10295_c0), EC 2.7.8.12
   24 CDPglycerol + Diglucosyl-1,2 diisopentadecanoylglycerol ⇌ 24 CMP + 24 H+ + Isopentadecanoyllipoteichoic acid (n=24), linked, unsubstituted  (cytosol)
   Genes: LOJHAC_06875 or LOJHAC_06880

231. isopentadecanoyl-lipoteichoic acid synthesis (n=24), linked, N-acetylglucosamine substituted (rxn10313_c0), EC 2.7.8.-
   24 UDP-N-acetylglucosamine + Isopentadecanoyllipoteichoic acid (n=24), linked, unsubstituted ⇌ 24 UDP + Isopentadecanoyllipoteichoic acid (n=24), linked, N-acetyl-D-glucosamine  (cytosol)
   Genes: LOJHAC_00070 or LOJHAC_00675 or LOJHAC_05175 or LOJHAC_06935 or LOJHAC_07710 or LOJHAC_08680

232. Lysophospholipase L1 (2-acylglycerophosphoethanolamine, n-C18:0) (periplasm) (rxn08808_c0), EC 3.1.1.5
   H2O + H+ + L-2-Lysophosphatidylethanolamine → Glycerophosphoethanolamine + ocdca  (cytosol)
   Genes: LOJHAC_14510 or LOJHAC_19530

233. FACOAL150(ISO) (rxn05249_c0), EC 6.2.1.3
   ATP + CoA + fa3 → PPi + AMP + fa3coa  (cytosol)
   Genes: LOJHAC_00235 or LOJHAC_04830 or LOJHAC_09800 or LOJHAC_12075 or LOJHAC_12125 or LOJHAC_16785 or LOJHAC_16875 or LOJHAC_21840 or LOJHAC_22930

234. Dihydrolipoamide:NAD+ oxidoreductase (rxn01241_c0), EC 1.8.1.4
   NAD + Dihydrolipoamide ⇌ NADH + H+ + Lipoamide  (cytosol)
   Genes: LOJHAC_19975 or LOJHAC_04445 or LOJHAC_04680

235. Lysophospholipase L2 (2-acylglycerophosphotidate, n-C14:1) (rxn08819_c0), EC 3.1.1.5
   H2O + 2-tetradec-7-enoyl-sn-glycerol 3-phosphate → 2 H+ + Glycerol-3-phosphate + tetradecenoate  (cytosol)
   Genes: LOJHAC_14510 or LOJHAC_19530

236. murein D,D-endopeptidase (murein4px4px4p) (periplasm) (rxn08898_c0)
   H2O + three disacharide linked murein units (tetrapeptide crosslinked tetrapeptide (A2pm->D-ala) & tetrapeptide corsslinked tetrapeptide (A2pm->D-ala)) (middle of chain) ⇌ three disacharide linked murein units (tetrapeptide crosslinked tetrapeptide (A2pm->D-ala), one uncrosslinked tetrapaptide) (middle of chain)  (cytosol)
   Genes: LOJHAC_20115

237. diacylglycerol kinase (n-C12:0) (rxn08294_c0), EC 2.7.1.107
   ATP + 1,2-Diacyl-sn-glycerol didodecanoyl → ADP + 1,2-didodecanoyl-sn-glycerol 3-phosphate  (cytosol)
   Genes: LOJHAC_12740

238. CDP-diacylglycerol synthetase (n-C12:0) (rxn08306_c0), EC 2.7.7.41
   CTP + 1,2-didodecanoyl-sn-glycerol 3-phosphate → PPi + H+ + CDP-1,2-didodecanoylglycerol  (cytosol)
   Genes: LOJHAC_12235

239. 6-methyl-3-oxo-heptanoyl-ACP:NADP+ oxidoreductase (rxn05414_c0), EC 1.1.1.0
   NADPH + H+ + 6-methyl-3-oxo-heptanoyl-ACP ⇌ NADP + 6-methyl-3-hydroxy-heptanoyl-ACP  (cytosol)
   Genes: LOJHAC_09085

240. 8-methyl-trans-non-2-enoyl-ACP:NAD+ oxidoreductase (A-specific) (rxn05447_c0), EC 1.3.1.0
   NADH + H+ + 8-methyl-trans-non-2-enoyl-ACP → NAD + 8-methyl-nonanoyl-ACP  (cytosol)
   Genes: LOJHAC_20355

241. myristoyl-lipoteichoic acid synthesis (n=24), linked, unsubstituted (rxn10290_c0), EC 2.7.8.12
   24 CDPglycerol + Diglucosyl-1,2 dimyristoylglycerol ⇌ 24 CMP + 24 H+ + Myristoyllipoteichoic acid (n=24), linked, unsubstituted  (cytosol)
   Genes: LOJHAC_06875 or LOJHAC_06880

242. myristoyl-lipoteichoic acid synthesis (n=24), linked, glucose substituted (rxn10299_c0), EC 2.4.1.52
   24 UDP-glucose + Myristoyllipoteichoic acid (n=24), linked, unsubstituted ⇌ 24 UDP + Myristoyllipoteichoic acid (n=24), linked, glucose substituted  (cytosol)
   Genes: LOJHAC_00160 or LOJHAC_08315 or LOJHAC_09615 or LOJHAC_17110

243. myristoyl-lipoteichoic acid synthesis (n=24), linked, N-acetylglucosamine substituted (rxn10308_c0), EC 2.7.8.-
   24 UDP-N-acetylglucosamine + Myristoyllipoteichoic acid (n=24), linked, unsubstituted ⇌ 24 UDP + Myristoyllipoteichoic acid (n=24), linked, N-acetyl-D-glucosamine  (cytosol)
   Genes: LOJHAC_00070 or LOJHAC_00675 or LOJHAC_05175 or LOJHAC_06935 or LOJHAC_07710 or LOJHAC_08680

244. Undecaprenyl-diphospho-N-acetylmuramoyl-(N-acetylglucosamine)- (rxn03409_c0), EC 6.3.1.2
   ATP + NH3 + Undecaprenyl-diphospho-N-acetylmuramoyl--N-acetylglucosamine-L-ala-D-glu-meso-2-6-diaminopimeloyl-D-ala-D-ala → ADP + Phosphate + H+ + Undecaprenyl-diphospho-N-acetylmuramoyl-(N-acetylglucosamine)-L-alanyl-D-glutaminyl-meso-2,6-diaminopimeloyl-D-alanyl-D-alanine  (cytosol)
   Genes: LOJHAC_23115

245. Peptidoglycan subunit synthesis (rxn10199_c0)
   Undecaprenyl-diphospho-N-acetylmuramoyl--N-acetylglucosamine-L-ala-D-glu-meso-2-6-diaminopimeloyl-D-ala-D-ala + Peptidoglycan polymer (n-1 subunits) ⇌ Bactoprenyl diphosphate + Peptidoglycan polymer (n subunits)  (cytosol)
   Genes: LOJHAC_02745 or LOJHAC_03780

246. CDP-glycerol:poly(glycerophosphate) glycerophosphotransferase (rxn10192_c0), EC 2.7.8.12
   45 CDPglycerol + N-Acetyl-beta-D-mannosaminyl-1,4-N-acetyl-D- glucosaminyldiphosphoundecaprenol ⇌ 45 CMP + 45 H+ + Prenol-45n teichoic acid  (cytosol)
   Genes: LOJHAC_06875 or LOJHAC_06880

247. Poly(glycerol-phosphate) alpha-glucosyltransferase (rxn10193_c0), EC 2.4.1.52
   45 UDP-glucose + Prenol-45n teichoic acid ⇌ 45 UDP + Prenol-45n teichoic acid-glucose substituted  (cytosol)
   Genes: LOJHAC_00160 or LOJHAC_08315 or LOJHAC_09615 or LOJHAC_17110

248. mRNA synthesis (rxn05295_c0)
   0.400316 CTP + 0.645033 GTP + 0.432248 UTP + 0.524271 ATP → mRNA + 2.00187 PPi  (cytosol)
   Genes: LOJHAC_21290 and LOJHAC_19960 and (LOJHAC_14175 or LOJHAC_14180) and LOJHAC_17180 and LOJHAC_20960 and LOJHAC_14680 and LOJHAC_06265 and LOJHAC_13315 and LOJHAC_21980

249. 3-hydroxyacyl-[acyl-carrier-protein] dehydratase (n-C14:1) (rxn07977_c0), EC 4.2.1.61
   (R)-3-hydroxy-cis-myristol-7-eoyl-[acyl-carrier protein] ⇌ H2O + trans-3-cis-7-myristoleoyl-[acyl-carrier protein]  (cytosol)
   Genes: LOJHAC_13585

250. 8-methyl-3-oxo-decanoyl-ACP:NADP+ oxidoreductase (rxn05368_c0), EC 1.1.1.0
   NADPH + H+ + 8-methyl-3-oxo-decanoyl-ACP ⇌ NADP + 8-methyl-3-hydroxy-decanoyl-ACP  (cytosol)
   Genes: LOJHAC_09085

251. palmitoyl-lipoteichoic acid synthesis (n=24), linked, unsubstituted (rxn10289_c0), EC 2.7.8.12
   24 CDPglycerol + Diglucosyl-1,2 dipalmitoylglycerol ⇌ 24 CMP + 24 H+ + Palmitoyllipoteichoic acid (n=24), linked, unsubstituted  (cytosol)
   Genes: LOJHAC_06875 or LOJHAC_06880

252. palmitoyl-lipoteichoic acid synthesis (n=24), linked, glucose substituted (rxn10298_c0), EC 2.4.1.52
   24 UDP-glucose + Palmitoyllipoteichoic acid (n=24), linked, unsubstituted ⇌ 24 UDP + Palmitoyllipoteichoic acid (n=24), linked, glucose substituted  (cytosol)
   Genes: LOJHAC_00160 or LOJHAC_08315 or LOJHAC_09615 or LOJHAC_17110

253. palmitoyl-lipoteichoic acid synthesis (n=24), linked, N-acetylglucosamine substituted (rxn10307_c0), EC 2.7.8.-
   24 UDP-N-acetylglucosamine + Palmitoyllipoteichoic acid (n=24), linked, unsubstituted ⇌ 24 UDP + Palmitoyllipoteichoic acid (n=24), linked, N-acetyl-D-glucosamine  (cytosol)
   Genes: LOJHAC_00070 or LOJHAC_00675 or LOJHAC_05175 or LOJHAC_06935 or LOJHAC_07710 or LOJHAC_08680

254. Acetamide amidohydrolase (rxn00231_c0), EC 3.5.1.4
   H2O + Acetamide → NH3 + Acetate  (cytosol)
   Genes: LOJHAC_02095

255. 4-methyl-3-oxo-hexanoyl-ACP:NADP+ oxidoreductase (rxn05360_c0), EC 1.1.1.0
   NADPH + H+ + 4-methyl-3-oxo-hexanoyl-ACP ⇌ NADP + 4-methyl-3-hydroxy-hexanoyl-ACP  (cytosol)
   Genes: LOJHAC_09085

256. 4-methyl-3-hydroxy-hexanoyl-ACP hydro-lyase (rxn05361_c0), EC 4.2.1.0
   4-methyl-3-hydroxy-hexanoyl-ACP ⇌ H2O + 4-methyl-trans-hex-2-enoyl-ACP  (cytosol)
   Genes: LOJHAC_13585

257. 4-methyl-trans-hex-2-enoyl-ACP:NAD+ oxidoreductase (A-specific) (rxn05433_c0), EC 1.3.1.0
   NADH + H+ + 4-methyl-trans-hex-2-enoyl-ACP → NAD + 4-methyl-hexanoyl-ACP  (cytosol)
   Genes: LOJHAC_20355

258. protein-dithiol:NADP+ oxidoreductase (rxn06526_c0), EC 1.8.1.8
   NADP + Protein dithiol ⇌ NADPH + H+ + Protein disulfide  (cytosol)
   Genes: LOJHAC_22765

259. Cystathionine L-homocysteine-lyase (deaminating) (rxn00950_c0), EC 4.4.1.8
   H2O + Cystathionine → NH3 + Pyruvate + Homocysteine  (cytosol)
   Genes: LOJHAC_03515 or LOJHAC_13445

260. UTP:pyruvate 2-O-phosphotransferase (rxn00460_c0), EC 2.7.1.40
   Pyruvate + UTP → UDP + Phosphoenolpyruvate + H+  (cytosol)
   Genes: LOJHAC_18490

261. CTP:pyruvate 2-O-phosphotransferase (rxn00411_c0), EC 2.7.1.40
   Pyruvate + CTP → Phosphoenolpyruvate + H+ + CDP  (cytosol)
   Genes: LOJHAC_18490

262. L-Lactate dehydrogenase (menaquinone-7) (rxn13719_c0), EC 1.1.2.3
   Pyruvate + mql7 → L-Lactate + Menaquinone 7  (cytosol)

263. sul00008_c (sul00008_c0)
   L-Lactate + DsrC-disulfide-form → DsrC-L-Cysteine + Pyruvate  (cytosol)
   Genes: LOJHAC_04990 and LOJHAC_04995

264. 2-phospho-L-lactate synthase (rxn10420_c0)
   GTP + L-Lactate → GDP + H+ + 2-phospho-L-lactate  (cytosol)

265. LPPG synthetase (rxn10567_c0)
   2-phospho-L-lactate + GTP → lactyl-(2)-diphospho-(5')-guanosine + PPi  (cytosol)

266. quinone reductase (rxn05747_c0), EC 1.6.5.2, 1.6.5.3
   Menaquinone 7 + NADH + H+ → mql7 + NAD  (cytosol)

267. 4-amino-2-methyl-5-phosphomethylpyrimidine synthetase (rxn08131_c0)
   H2O + NAD + AIR ⇌ NADH + 2 Formate + 4 H+ + 4-Amino-5-phosphomethyl-2-methylpyrimidine  (cytosol)
   Genes: LOJHAC_02730

268. Cobalt-precorrin-2 C(20)-methyltransferase (rxn04046_c0), EC 2.1.1.151
   S-Adenosyl-L-methionine + 2 H+ + Cobalt-precorrin 2 ⇌ S-Adenosyl-homocysteine + Cobalt-precorrin 3  (cytosol)
   Genes: LOJHAC_03355

269. isotetradecanoyl-Diacylglycerol kinase (rxn10255_c0), EC 2.7.1.107
   ATP + 1,2-Diisotetradecanoyl-sn-glycerol ⇌ ADP + 1,2-diisotetradecanoyl-sn-glycerol 3-phosphate  (cytosol)
   Genes: LOJHAC_12740

270. isotetradecanoyl-phosphatidate cytidylyltransferase (rxn10222_c0), EC 2.7.7.41
   CTP + 1,2-diisotetradecanoyl-sn-glycerol 3-phosphate → PPi + H+ + CDP-1,2-diisotetradecanoylglycerol  (cytosol)
   Genes: LOJHAC_12235

271. 10-methyl-3-oxo-dodecanoyl-ACP:NADP+ oxidoreductase (rxn05372_c0), EC 1.1.1.0
   NADPH + H+ + 10-methyl-3-oxo-dodecanoyl-ACP ⇌ NADP + 10-methyl-3-hydroxy-dodecanoyl-ACP  (cytosol)
   Genes: LOJHAC_09085

272. 10-methyl-3-hydroxy-dodecanoyl-ACP hydro-lyase (rxn05373_c0), EC 4.2.1.0
   10-methyl-3-hydroxy-dodecanoyl-ACP ⇌ H2O + 10-methyl-trans-dodec-2-enoyl-ACP  (cytosol)
   Genes: LOJHAC_13585

273. 10-methyl-trans-dodec-2-enoyl-ACP:NAD+ oxidoreductase (A-specific) (rxn05436_c0), EC 1.3.1.0
   NADH + H+ + 10-methyl-trans-dodec-2-enoyl-ACP → NAD + 10-methyl-dodecanoyl-ACP  (cytosol)
   Genes: LOJHAC_20355

274. 12-methyl-3-oxo-tridecanoyl-ACP:NADP+ oxidoreductase (rxn05426_c0), EC 1.1.1.0
   NADPH + H+ + 12-methyl-3-oxo-tridecanoyl-ACP ⇌ NADP + 12-methyl-3-hydroxy-tridecanoyl-ACP  (cytosol)
   Genes: LOJHAC_09085

275. Nucleoside triphosphate pyrophosphorylase (dttp) (rxn09014_c0), EC 3.6.1.-
   H2O + TTP → PPi + 2 H+ + dTMP  (cytosol)
   Genes: LOJHAC_22760

276. Ferrocytochrome-c:hydrogen-peroxide oxidoreductase (rxn00014_c0), EC 1.11.1.5
   H2O2 + 2 H+ + 2 Cytochrome c2+ ⇌ 2 H2O + 2 Cytochrome c3+  (cytosol)
   Genes: LOJHAC_02785

277. diacylglycerol kinase (n-C14:0) (rxn08295_c0), EC 2.7.1.107
   ATP + 1,2-Diacyl-sn-glycerol ditetradecanoyl → ADP + 1,2-ditetradecanoyl-sn-glycerol 3-phosphate  (cytosol)
   Genes: LOJHAC_12740

278. 4-(phosphonooxy)threonine:NAD oxidoreductase (rxn11663_c0), EC 1.1.1.262
   NAD + 4-(Phosphonooxy)-threonine → NADH + CO2 + 3-Amino-2-oxopropyl phosphate  (cytosol)
   Genes: LOJHAC_00995

279. diacylglycerol kinase (n-C16:1) (rxn08298_c0), EC 2.7.1.107
   ATP + 1,2-Diacyl-sn-glycerol dihexadec-9-enoyl → ADP + 1,2-dihexadec-9-enoyl-sn-glycerol 3-phosphate  (cytosol)
   Genes: LOJHAC_12740

280. CDP-diacylglycerol synthetase (n-C16:1) (rxn08310_c0), EC 2.7.7.41
   CTP + 1,2-dihexadec-9-enoyl-sn-glycerol 3-phosphate → PPi + H+ + CDP-1,2-dihexadec-9-enoylglycerol  (cytosol)
   Genes: LOJHAC_12235

281. [c0] (rxn42230_c0), EC 2.5.1.17
   2 ATP + Reduced-Flavoproteins + 2 Cbi(II) ⇌ 3 H+ + 2 Triphosphate + 2 Adenosyl cobinamide + Oxidized-Flavoproteins  (cytosol)
   Genes: LOJHAC_01815 or LOJHAC_18365 or LOJHAC_01815

282. adenylate kinase (Inorganic triphosphate) (rxn10052_c0)
   AMP + Triphosphate → ADP + PPi  (cytosol)
   Genes: LOJHAC_12455

283. polyphosphate kinase (rxn00104_c0), EC 2.7.4.1
   ADP + Triphosphate → ATP + PPi + H+  (cytosol)
   Genes: LOJHAC_14020

284. reduced coenzyme F420:NADP+ oxidoreductase (rxn16596_c0), EC 1.5.1.40
   NADP + Reduced coenzyme F420 ⇌ NADPH + 2 H+ + Coenzyme F420  (cytosol)
   Genes: LOJHAC_00885

285. trans,trans,cis-geranylgeranyl-diphosphate:isopentenyl-diphosphategeranylgeranylcistransferase (rxn14061_c0), EC 2.5.1.-, 2.5.1.31
   Isopentenyldiphosphate + trans,trans,cis-Geranylgeranyl diphosphate → PPi + H+ + ditrans,dicis-Pentaprenyl diphosphate  (cytosol)
   Genes: LOJHAC_22195

286. ditrans,dicis-pentaprenyl-diphosphate:isopentenyl-diphosphatepentaprenylcistransferase (rxn14333_c0), EC 2.5.1.-, 2.5.1.31
   Isopentenyldiphosphate + ditrans,dicis-Pentaprenyl diphosphate → PPi + H+ + ditrans,tricis-Hexaprenyl diphosphate  (cytosol)
   Genes: LOJHAC_22195

287. ditrans,tricis-hexaprenyl-diphosphate:isopentenyl-diphosphatehexaprenylcistransferase (rxn14334_c0), EC 2.5.1.-, 2.5.1.31
   Isopentenyldiphosphate + ditrans,tricis-Hexaprenyl diphosphate → PPi + H+ + ditrans,tetracis-Heptaprenyl diphosphate  (cytosol)
   Genes: LOJHAC_22195

288. ditrans,tetracis-heptaprenyl-diphosphate:isopentenyl-diphosphateheptaprenylcistransferase (rxn14040_c0), EC 2.5.1.-, 2.5.1.31
   Isopentenyldiphosphate + ditrans,tetracis-Heptaprenyl diphosphate → PPi + H+ + ditrans,pentacis-Octaprenyl diphosphate  (cytosol)
   Genes: LOJHAC_22195

289. ditrans,pentacis-octaprenyl-diphosphate:isopentenyl-diphosphateoctaprenylcistransferase (rxn14011_c0), EC 2.5.1.-, 2.5.1.31
   Isopentenyldiphosphate + ditrans,pentacis-Octaprenyl diphosphate → PPi + H+ + ditrans,hexacis-Nonaprenyl diphosphate  (cytosol)
   Genes: LOJHAC_22195

290. ditrans,hexacis-nonaprenyl-diphosphate:isopentenyl-diphosphatenonaprenylcistransferase (rxn13957_c0), EC 2.5.1.-, 2.5.1.31
   Isopentenyldiphosphate + ditrans,hexacis-Nonaprenyl diphosphate → PPi + H+ + all trans Decaprenyl diphosphate  (cytosol)
   Genes: LOJHAC_22195

291. di-trans,poly-cis-decaprenyl-diphosphate:isopentenyl-diphosphate undecaprenylcistransferase (rxn05030_c0), EC 2.5.1.-, 2.5.1.31
   Isopentenyldiphosphate + all trans Decaprenyl diphosphate → PPi + H+ + Bactoprenyl diphosphate  (cytosol)
   Genes: LOJHAC_22195

292. rxn04132 (rxn04132_c0)
   H2O + 5-Hydroxyisourate → CO2 + H+ + (R)-Allantoin  (cytosol)

293. ATP aminohydrolase (rxn00064_c0), EC 3.5.4.18
   H2O + ATP + H+ → NH3 + ITP  (cytosol)

294. rxn04133 (rxn04133_c0)
   H2O + 5-Hydroxyisourate → CO2 + H+ + Allantoin  (cytosol)

295. enterobactin Fe(III) binding (spontaneous) (rxn08502_e0)
   Enterobactin + fe3 ⇌ Fe-enterochlin  (extracellular)

296. pimeloyl-coa dehydrogenase (rxn12249_c0)
   6-Carboxyhex-2-enoyl-CoA + FADH2 → FAD + 2 H+ + Pimeloyl-CoA  (cytosol)

297. alpha-ketosubmerate:CoA ligase (rxn10436_c0)
   Glycerate + Pimeloyl-CoA → 2-oxooctanedioic acid + H2O + Acetyl-CoA  (cytosol)

298. Spermidine acetyltransferase (N8) (rxn09265_c0), EC 2.3.1.57
   Acetyl-CoA + Spermidine → CoA + H+ + N8-Acetylspermidine  (cytosol)
   Genes: LOJHAC_08760

299. Acetyl-CoA:carbon-dioxide ligase (ADP-forming) (rxn06673_c0), EC 6.4.1.2
   Acetyl-CoA + Carboxybiotin-carboxyl-carrier protein → Malonyl-CoA + Holo-[carboxylase]  (cytosol)
   Genes: (LOJHAC_00365 or LOJHAC_04620 or LOJHAC_20605) and (LOJHAC_00365 or LOJHAC_04620 or LOJHAC_20605)

300. biotin-carboxyl-carrier-protein:carbon-dioxide ligase (ADP-forming) (rxn06672_c0), EC 6.3.4.14
   ATP + H2CO3 + Holo-[carboxylase] → ADP + Phosphate + H+ + Carboxybiotin-carboxyl-carrier protein  (cytosol)
   Genes: (LOJHAC_00375 or LOJHAC_20600) and LOJHAC_20595

301. Acetyl-CoA:maltose O-acetyltransferase (rxn01133_c0), EC 2.3.1.79
   Acetyl-CoA + Maltose → CoA + Acetyl-maltose  (cytosol)
   Genes: LOJHAC_08735

302. alpha-ketosubmerate decarboxylase (rxn10437_c0)
   H+ + 2-oxooctanedioic acid → CO2 + 7-oxoheptanoic acid  (cytosol)

303. diaminopimelate dehydrogenase (rxn10484_c0)
   NADPH + NH3 + 2 H+ + tetrahydrodipicolinate → NADP + meso-2,6-Diaminopimelate  (cytosol)

304. 2C-methyl-D-erythritol 2,4 cyclodiphosphate dehydratase (rxn05293_c0)
   NADH + H+ + 2-C-methyl-D-erythritol2-4-cyclodiphosphate → H2O + NAD + 1-Hydroxy-2-methyl-2-butenyl 4-diphosphate  (cytosol)

305. Trihexosylceramide N-acetylhexosaminohydrolase (rxn02922_c0), EC 3.2.1.52
   Trihexosylceramide + N-Acetyl-D-chondrosamine → Globoside + H2O  (cytosol)

306. sulfoethylcysteine synthase (rxn10598_c0)
   NADH + H+ + 2-(sulfomethyl)thiazolidine-4-carboxylic acid → NAD + sulfoethylcysteine  (cytosol)

307. 7,8-didemethyl-8-hydroxy-5-deazariboflavin synthetase (rxn10499_c0)
   H2O + 2 NADP + p-hydroxyphenylpyruvate + 4--1-D-Ribitylamino-5-aminouracil → 7,8-didemethyl-8-hydroxy-5-deazariboflavin + 2 NADPH + NH3 + 2 H+ + Oxalate  (cytosol)

308. aldehyde dehydrogenase (glyoxylate, NAD) (rxn05734_c0)
   H2O + NAD + Glyoxalate ⇌ NADH + 2 H+ + Oxalate  (cytosol)
   Genes: LOJHAC_13480

309. NADH dehydrogenase (menaquinone-8 & 0 protons) (rxn08971_c0), EC 1.6.5.3
   NADH + H+ + Menaquinone 8 → NAD + Menaquinol 8  (cytosol)
   Genes: LOJHAC_00250

310. fumarate reductase (rxn08527_c0), EC 1.3.99.1
   Fumarate + Menaquinol 8 ⇌ Succinate + Menaquinone 8  (cytosol)
   Genes: LOJHAC_18760 and LOJHAC_18755

311. fumarate reductase (rxn08528_c0), EC 1.3.99.1
   Fumarate + 2-Demethylmenaquinol 8 ⇌ Succinate + 2-Demethylmenaquinone 8  (cytosol)
   Genes: LOJHAC_18760 and LOJHAC_18755

312. quinone reductase (rxn08976_c0), EC 1.6.5.2, 1.6.5.3
   NADH + H+ + 2-Demethylmenaquinone 8 → NAD + 2-Demethylmenaquinol 8  (cytosol)
   Genes: LOJHAC_00250

313. Glycolate oxidase (rxn08657_c0)
   Glycolate + 2-Demethylmenaquinone 8 → Glyoxalate + 2-Demethylmenaquinol 8  (cytosol)

314. RXN-13329 (rxn23589_c0)
   NH3 + Glyoxalate → H2O + Iminoglycine  (cytosol)

315. dihydroorotic acid (menaquinone-8) (rxn08336_c0), EC 1.3.3.1
   S-Dihydroorotate + Menaquinone 8 → Orotate + Menaquinol 8  (cytosol)
   Genes: LOJHAC_02410

316. 3-(indol-3-yl)pyruvate:ferredoxin oxidoreductase (decarboxylating,CoA-indole-acetylating) (rxn07193_c0), EC 1.2.7.8
   CoA + Indolepyruvate + Oxidizedferredoxin ⇌ CO2 + S-2-(Indol-3-yl)acetyl-CoA + Reducedferredoxin  (cytosol)
   Genes: LOJHAC_11790 and LOJHAC_11785

317. hydrogen:ferredoxin oxidoreductase (rxn05759_c0), EC 1.12.7.2, 1.12.99.-
   2 H+ + 2 Reducedferredoxin ⇌ 2 Oxidizedferredoxin + H2  (cytosol)
   Genes: LOJHAC_02805

318. Knallgas reaction (rxn41965_c0)
   O2 + 2 H2 → 2 H2O  (cytosol)
   Genes: LOJHAC_11845 and LOJHAC_11850 and LOJHAC_11855